EMBL GEMs Roseburia inulinivorans DSM 16841: Exchange and demand reactions
Organism: Roseburia inulinivorans DSM 16841
157 reactions.

Boundary reactions, extracellular space, both ways: (S)-Propane-1,2-diol; D-Glucose; H2O; H+; 2-Phosphoglycolate; L-Leucine; 3-Methylbutanoic acid; 3-Oxoadipate; 3'-UMP; 4-Aminobenzoate; L-Alanine; Chloride; L-alanine-D-glutamate-meso-2,6-diaminoheptanedioate-D-alanine; 5-Methylthio-D-ribose; L-Arabinose; L Arabinitol; 4-Aminobutanoate; Acetoacetate; Acetaldehyde; N-Acetyl-D-glucosamine; Acetate; Choline; N-Acetyl-D-mannosamine; Phosphate; Riboflavin; Ammonium; Adenine; L-Malate; D-Alanyl-D-alanine; D-Alanine; L-Glutamine; L-Arginine; AMP; Cys-Gly; Maltose; Maltotriose; Starch n=1200 repeat units (300 repeat units amylose, 900 repeat units amylopectin, corresponds to potatoe starch); Amylose (n=300 repeat units, alpha-1,4-glc); N-Acetyl-D-glucosamine(anhydrous)N-Acetylmuramic acid; D Arabinose; Fe3+; L-Lysine; Ornithine; L-Aspartate; Potassium; Methanol; Butanol; Butyrate (n-C4:0); Benzoate; Calcium; 1,5-Diaminopentane; Choline sulfate; L-Citrulline; Magnesium; Mn2+; Co2+; Zinc; Succinate; CO2; Coenzyme A; Cytosine; Cu2+; O2; L-Glutamate; Deoxyribose; Phosphoethanolamine KDO(2)-lipid (A); Ethanolamine; Ethanol; H2; Fe2+; Enterochelin; Fe-enterobactin; Folate; D-Fructose; L-Fucose; Fumarate; Glycerophosphoglycerol; D-Galactose; L-Galactonate; Galactitol; Reduced glutathione; D-Glucuronate; Beta-1,3/1,4-glucan (Barley, n=6, Glc beta1->3,4 Glc); Beta-1,3/1,4-glucan (Barley, n=4, Glc beta1->3,4 Glc); D-Glutamate; D-Glyceraldehyde; Glycogen (n=1500 repeat units) (glc alpha 1,4/6 glc); Glycerol; Oxidized glutathione; Hydrogen peroxide; Guanine; Hydrogen sulfide; L-Histidine; Hypoxanthine; Taurine; Indole 3 acetaldehyde; L-Isoleucine; Lactose; L-Lactate; Laminaribiose; Maltoheptaose; Two linked disacharide pentapeptide murein units (uncrosslinked, middle of chain); Two disacharide linked murein units, pentapeptide crosslinked tetrapeptide (A2pm->D-ala) (middle of chain); Two disacharide linked murein units, pentapeptide corsslinked tripeptide (A2pm->A2pm) (middle of chain); Three linked disacharide pentapeptide murein units (uncrosslinked, middle of chain); Three disacharide linked murein units (pentapeptide crosslinked tetrapeptide (A2pm->D-ala) tetrapeptide corsslinked tetrapeptide (A2pm->D-ala)) (middle of chain); Two disacharide linked murein units, tetrapeptide corsslinked tetrapeptide (A2pm->D-ala) (middle of chain); Three disacharide linked murein units (tetrapeptide crosslinked tetrapeptide (A2pm->D-ala) & tetrapeptide corsslinked tetrapeptide (A2pm->D-ala)) (middle of chain); Two linked disacharide pentapeptide and tetrapeptide murein units (uncrosslinked, middle of chain); Two linked disacharide tetrapeptide murein units (uncrosslinked, middle of chain); Two linked disacharide tetrapeptide and tripeptide murein units (uncrosslinked, middle of chain); Two linked disacharide pentapeptide and tripeptide murein units (uncrosslinked, middle of chain); Melibiose; L-Methionine; Molybdate; Undecaprenyl-diphospho-N-acetylmuramoyl-(N-acetylglucosamine)-L-ala-D-glu-meso-2,6-diaminopimeloyl-D-ala-D-ala; Undecaprenyl diphosphate; Nitrous oxide; Nicotinate; Nitrite; Nitrate; Nitric oxide; Undecaprenyl diphosphate galactose-rhamnose-mannose-abequose-acetyl; Propionate (n-C3:0); Phosphonate; Putrescine; Pullulan (n=1200 repeat units, alpha-1,4 and alph-1,6 bounds); Pyruvate; Sulfate; Urate; L-Tryptophan; L-Valine; Raffinose; Ribitol; Spermidine; Urea; D-Ribose; Salmochelin-S4-Fe-III; Salmochelin-S4; D-Sorbitol; Sulfur; Sucrose; L-tartrate; Thiamin; Thymidine; Thymine; Undecaprenyl phosphate; Uracil; Xanthine; Xylan (4 backbone units, 1 glcur side chain).

Boundary reactions, extracellular space, both ways: Xylotriose; D-Xylose; Xylobiose; L-Xylulose.

Boundary reactions, cytosol, leaves the system: 5'-deoxyribose; 4-hydroxy-5-methyl-3(2H)-furanone; Molybdate.